One subsystem of YH_bin_27_pep (JianfengLiu1/Biohydrogen_GEMs_iMeta), a genome-scale metabolic model of an organism or community that the file does not name: 11 reactions and 8 genes.
The model file names no subsystems; reactions are grouped by the subsystem or pathway that their identifiers have in BiGG, VMH, KEGG or MetaCyc, so a group may be only a fragment of its pathway.

reaction | equation | compartment | EC | gene rule | PMID
Adenosylhomocysteinase | S-Adenosyl-L-homocysteine + H2O <=> Adenosine + L-Homocysteine | cytosol | 3.3.1.1 | YH_bin_27_GM001782 | -
Cystathionine beta synthase | L-Homocysteine + L-Serine => L-Cystathionine + H2O | cytosol | 4.2.1.22 | YH_bin_27_GM000521 | -
Cystathionine b-lyase | L-Cystathionine + H2O => L-Homocysteine + Ammonium + Pyruvate | cytosol | 4.4.1.8 | YH_bin_27_GM000783 | -
Homocysteine S-methyltransferase | S-Adenosyl-L-methionine + L-Homocysteine => S-Adenosyl-L-homocysteine + H+ + L-Methionine | cytosol | 2.1.1.10 | YH_bin_27_GM001756 | -
Methionine adenosyltransferase | ATP + H2O + L-Methionine => S-Adenosyl-L-methionine + Phosphate + Diphosphate | cytosol | 2.5.1.6 | YH_bin_27_GM001788 | -
Methionine oxidation (spontaneous) | Hydrogen peroxide + L-Methionine => H2O + L-Methionine Sulfoxide | cytosol | - | none (spontaneous) | -
L-methionine-S-oxide reductase | L-Methionine Sulfoxide + Reduced thioredoxin => H2O + L-Methionine + Oxidized thioredoxin | cytosol | 1.8.4.13, 1.8.4.14 | YH_bin_27_GM000341 | -
Methionine oxidation 2 (spontaneous) | Hydrogen peroxide + L-Methionine => H2O + L-methionine-R-sulfoxide | cytosol | - | none (spontaneous) | -
L-methionine-R-sulfoxide reductase | L-methionine-R-sulfoxide + Reduced thioredoxin => H2O + L-Methionine + Oxidized thioredoxin | cytosol | 1.8.4.14 | YH_bin_27_GM000341 or YH_bin_27_GM002050 | -
MS_1 | L-Homocysteine + 5 Methyltetrahydropteroyltri L glutamate C25H36N8O12 <=> Tetrahydropteroyltri L glutamate C24H34N8O12 + L-Methionine | cytosol | - | YH_bin_27_GM000336 | -
Methionine synthase | 5-Methyltetrahydrofolate + L-Homocysteine => H+ + L-Methionine + 5,6,7,8-Tetrahydrofolate | cytosol | 2.1.1.13 | - | -

Subsystem: Methionine Metabolism